# Fatty acid metabolism - Rhizobium tumorigenes
KEGG pathway rtu01212
Organism: Rhizobium tumorigenes (Prokaryotes > Bacteria > Alphaproteobacteria > Rhizobium)
The steps and any description are KEGG's general ones. This genome's genes are matched to them by orthology.
Class: Pathway map

[Fatty acid biosynthesis, elongation (module M00083, complete in this genome)]
1) Acetyl-[acyl-carrier protein] + Malonyl-[acyl-carrier protein] => Acetoacetyl-[acp]. Acetyl-[acyl-carrier protein] + Malonyl-[acyl-carrier protein] <=> Acetoacetyl-[acp] + CO2 + Acyl-carrier protein (R04355, EC 2.3.1.179, 2.3.1.41). Catalysed by 3-oxoacyl-[acyl-carrier-protein] synthase I: fabB (PR017_13330); 3-oxoacyl-[acyl-carrier-protein] synthase II: fabF (PR017_04290), PR017_08510, PR017_08515.
2) Acetoacetyl-[acp] => (3R)-3-Hydroxybutanoyl-[acyl-carrier protein]. (3R)-3-Hydroxybutanoyl-[acyl-carrier protein] + NADP+ <=> Acetoacetyl-[acp] + NADPH + H+ (R04533, EC 1.1.1.100). Catalysed by 3-oxoacyl-[acyl-carrier protein] reductase: PR017_03760, fabG (PR017_04280), PR017_13575, PR017_14220, PR017_16495, PR017_18315, PR017_18705, PR017_21330, PR017_24145, PR017_24410, PR017_28085.
3) (3R)-3-Hydroxybutanoyl-[acyl-carrier protein] => But-2-enoyl-[acyl-carrier protein]. (3R)-3-Hydroxybutanoyl-[acyl-carrier protein] <=> But-2-enoyl-[acyl-carrier protein] + H2O (R04428, EC 4.2.1.59). Catalysed by 3-hydroxyacyl-[acyl-carrier protein] dehydratase / trans-2-decenoyl-[acyl-carrier protein] isomerase: fabA (PR017_13335); 3-hydroxyacyl-[acyl-carrier-protein] dehydratase: fabZ (PR017_06205), PR017_08520.
4) But-2-enoyl-[acyl-carrier protein] => Butyryl-[acp]. Butyryl-[acp] + NAD+ <=> But-2-enoyl-[acyl-carrier protein] + NADH + H+ (R04429, EC 1.3.1.9). Catalysed by enoyl-[acyl-carrier protein] reductase I: fabI (PR017_02340), fabI (PR017_13325). Alternatively: Butyryl-[acp] + NADP+ <=> But-2-enoyl-[acyl-carrier protein] + NADPH + H+ (R04430, EC 1.3.1.10). Catalysed by enoyl-[acyl-carrier protein] reductase I: fabI.
5) Butyryl-[acp] + Malonyl-[acyl-carrier protein] => 3-Oxohexanoyl-[acp]. Butyryl-[acp] + Malonyl-[acyl-carrier protein] <=> 3-Oxohexanoyl-[acp] + CO2 + Acyl-carrier protein (R04952, EC 2.3.1.179, 2.3.1.41). Catalysed by 3-oxoacyl-[acyl-carrier-protein] synthase I: fabB; 3-oxoacyl-[acyl-carrier-protein] synthase II: fabF, PR017_08510, PR017_08515.
6) 3-Oxohexanoyl-[acp] => (3R)-3-Hydroxyhexanoyl-[acyl-carrier protein]. (3R)-3-Hydroxyhexanoyl-[acyl-carrier protein] + NADP+ <=> 3-Oxohexanoyl-[acp] + NADPH + H+ (R04953, EC 1.1.1.100). Catalysed by 3-oxoacyl-[acyl-carrier protein] reductase: PR017_03760, fabG, PR017_13575, PR017_14220, PR017_16495, PR017_18315, PR017_18705, PR017_21330, PR017_24145, PR017_24410, PR017_28085.
7) (3R)-3-Hydroxyhexanoyl-[acyl-carrier protein] => trans-Hex-2-enoyl-[acp]. (3R)-3-Hydroxyhexanoyl-[acyl-carrier protein] <=> trans-Hex-2-enoyl-[acp] + H2O (R04954, EC 4.2.1.59). Catalysed by 3-hydroxyacyl-[acyl-carrier protein] dehydratase / trans-2-decenoyl-[acyl-carrier protein] isomerase: fabA; 3-hydroxyacyl-[acyl-carrier-protein] dehydratase: fabZ, PR017_08520.
8) trans-Hex-2-enoyl-[acp] => Hexanoyl-[acp]. Hexanoyl-[acp] + NAD+ <=> trans-Hex-2-enoyl-[acp] + NADH + H+ (R04955, EC 1.3.1.9). Catalysed by enoyl-[acyl-carrier protein] reductase I: fabI. Alternatively: Hexanoyl-[acp] + NADP+ <=> trans-Hex-2-enoyl-[acp] + NADPH + H+ (R04956, EC 1.3.1.10). Catalysed by enoyl-[acyl-carrier protein] reductase I: fabI.
9) Hexanoyl-[acp] + Malonyl-[acyl-carrier protein] => 3-Oxooctanoyl-[acp]. Hexanoyl-[acp] + Malonyl-[acyl-carrier protein] <=> 3-Oxooctanoyl-[acp] + CO2 + Acyl-carrier protein (R04957, EC 2.3.1.179, 2.3.1.41). Catalysed by 3-oxoacyl-[acyl-carrier-protein] synthase I: fabB; 3-oxoacyl-[acyl-carrier-protein] synthase II: fabF, PR017_08510, PR017_08515.
10) 3-Oxooctanoyl-[acp] => (3R)-3-Hydroxyoctanoyl-[acyl-carrier protein]. (3R)-3-Hydroxyoctanoyl-[acyl-carrier protein] + NADP+ <=> 3-Oxooctanoyl-[acp] + NADPH + H+ (R04536, EC 1.1.1.100). Catalysed by 3-oxoacyl-[acyl-carrier protein] reductase: PR017_03760, fabG, PR017_13575, PR017_14220, PR017_16495, PR017_18315, PR017_18705, PR017_21330, PR017_24145, PR017_24410, PR017_28085.
11) (3R)-3-Hydroxyoctanoyl-[acyl-carrier protein] => trans-Oct-2-enoyl-[acp]. (3R)-3-Hydroxyoctanoyl-[acyl-carrier protein] <=> trans-Oct-2-enoyl-[acp] + H2O (R04537, EC 4.2.1.59). Catalysed by 3-hydroxyacyl-[acyl-carrier protein] dehydratase / trans-2-decenoyl-[acyl-carrier protein] isomerase: fabA; 3-hydroxyacyl-[acyl-carrier-protein] dehydratase: fabZ, PR017_08520.
12) trans-Oct-2-enoyl-[acp] => Octanoyl-[acp]. Octanoyl-[acp] + NAD+ <=> trans-Oct-2-enoyl-[acp] + NADH + H+ (R04958, EC 1.3.1.9). Catalysed by enoyl-[acyl-carrier protein] reductase I: fabI. Alternatively: Octanoyl-[acp] + NADP+ <=> trans-Oct-2-enoyl-[acp] + NADPH + H+ (R04959, EC 1.3.1.10). Catalysed by enoyl-[acyl-carrier protein] reductase I: fabI.
13) Octanoyl-[acp] + Malonyl-[acyl-carrier protein] => 3-Oxodecanoyl-[acp]. Octanoyl-[acp] + Malonyl-[acyl-carrier protein] <=> 3-Oxodecanoyl-[acp] + CO2 + Acyl-carrier protein (R04960, EC 2.3.1.179, 2.3.1.41). Catalysed by 3-oxoacyl-[acyl-carrier-protein] synthase I: fabB; 3-oxoacyl-[acyl-carrier-protein] synthase II: fabF, PR017_08510, PR017_08515.
14) 3-Oxodecanoyl-[acp] => (3R)-3-Hydroxydecanoyl-[acyl-carrier protein]. (3R)-3-Hydroxydecanoyl-[acyl-carrier protein] + NADP+ <=> 3-Oxodecanoyl-[acp] + NADPH (R04534, EC 1.1.1.100). Catalysed by 3-oxoacyl-[acyl-carrier protein] reductase: PR017_03760, fabG, PR017_13575, PR017_14220, PR017_16495, PR017_18315, PR017_18705, PR017_21330, PR017_24145, PR017_24410, PR017_28085.
15) (3R)-3-Hydroxydecanoyl-[acyl-carrier protein] => trans-Dec-2-enoyl-[acp]. (3R)-3-Hydroxydecanoyl-[acyl-carrier protein] <=> trans-Dec-2-enoyl-[acp] + H2O (R04535, EC 4.2.1.59). Catalysed by 3-hydroxyacyl-[acyl-carrier protein] dehydratase / trans-2-decenoyl-[acyl-carrier protein] isomerase: fabA; 3-hydroxyacyl-[acyl-carrier-protein] dehydratase: fabZ, PR017_08520.
16) trans-Dec-2-enoyl-[acp] => Decanoyl-[acp]. Decanoyl-[acp] + NAD+ <=> trans-Dec-2-enoyl-[acp] + NADH + H+ (R04961, EC 1.3.1.9). Catalysed by enoyl-[acyl-carrier protein] reductase I: fabI. Alternatively: Decanoyl-[acp] + NADP+ <=> trans-Dec-2-enoyl-[acp] + NADPH + H+ (R04962, EC 1.3.1.10). Catalysed by enoyl-[acyl-carrier protein] reductase I: fabI.
17) Decanoyl-[acp] + Malonyl-[acyl-carrier protein] => 3-Oxododecanoyl-[acp]. Decanoyl-[acp] + Malonyl-[acyl-carrier protein] <=> 3-Oxododecanoyl-[acp] + CO2 + Acyl-carrier protein (R04963, EC 2.3.1.179, 2.3.1.41). Catalysed by 3-oxoacyl-[acyl-carrier-protein] synthase I: fabB; 3-oxoacyl-[acyl-carrier-protein] synthase II: fabF, PR017_08510, PR017_08515.
18) 3-Oxododecanoyl-[acp] => (3R)-3-Hydroxydodecanoyl-[acyl-carrier protein]. (3R)-3-Hydroxydodecanoyl-[acyl-carrier protein] + NADP+ <=> 3-Oxododecanoyl-[acp] + NADPH + H+ (R04964, EC 1.1.1.100). Catalysed by 3-oxoacyl-[acyl-carrier protein] reductase: PR017_03760, fabG, PR017_13575, PR017_14220, PR017_16495, PR017_18315, PR017_18705, PR017_21330, PR017_24145, PR017_24410, PR017_28085.
19) (3R)-3-Hydroxydodecanoyl-[acyl-carrier protein] => trans-Dodec-2-enoyl-[acp]. (3R)-3-Hydroxydodecanoyl-[acyl-carrier protein] <=> trans-Dodec-2-enoyl-[acp] + H2O (R04965, EC 4.2.1.59). Catalysed by 3-hydroxyacyl-[acyl-carrier protein] dehydratase / trans-2-decenoyl-[acyl-carrier protein] isomerase: fabA; 3-hydroxyacyl-[acyl-carrier-protein] dehydratase: fabZ, PR017_08520.
20) trans-Dodec-2-enoyl-[acp] => Dodecanoyl-[acyl-carrier protein]. Dodecanoyl-[acyl-carrier protein] + NAD+ <=> trans-Dodec-2-enoyl-[acp] + NADH + H+ (R04724, EC 1.3.1.9). Catalysed by enoyl-[acyl-carrier protein] reductase I: fabI. Alternatively: Dodecanoyl-[acyl-carrier protein] + NADP+ <=> trans-Dodec-2-enoyl-[acp] + NADPH + H+ (R04725, EC 1.3.1.10). Catalysed by enoyl-[acyl-carrier protein] reductase I: fabI.
21) Dodecanoyl-[acyl-carrier protein] + Malonyl-[acyl-carrier protein] => 3-Oxotetradecanoyl-[acp]. Dodecanoyl-[acyl-carrier protein] + Malonyl-[acyl-carrier protein] <=> 3-Oxotetradecanoyl-[acp] + CO2 + Acyl-carrier protein (R04726, EC 2.3.1.179, 2.3.1.41). Catalysed by 3-oxoacyl-[acyl-carrier-protein] synthase I: fabB; 3-oxoacyl-[acyl-carrier-protein] synthase II: fabF, PR017_08510, PR017_08515.
22) 3-Oxotetradecanoyl-[acp] => (3R)-3-Hydroxytetradecanoyl-[acyl-carrier protein]. (3R)-3-Hydroxytetradecanoyl-[acyl-carrier protein] + NADP+ <=> 3-Oxotetradecanoyl-[acp] + NADPH + H+ (R04566, EC 1.1.1.100). Catalysed by 3-oxoacyl-[acyl-carrier protein] reductase: PR017_03760, fabG, PR017_13575, PR017_14220, PR017_16495, PR017_18315, PR017_18705, PR017_21330, PR017_24145, PR017_24410, PR017_28085.
23) (3R)-3-Hydroxytetradecanoyl-[acyl-carrier protein] => trans-Tetradec-2-enoyl-[acp]. (3R)-3-Hydroxytetradecanoyl-[acyl-carrier protein] <=> trans-Tetradec-2-enoyl-[acp] + H2O (R04568, EC 4.2.1.59). Catalysed by 3-hydroxyacyl-[acyl-carrier protein] dehydratase / trans-2-decenoyl-[acyl-carrier protein] isomerase: fabA; 3-hydroxyacyl-[acyl-carrier-protein] dehydratase: fabZ, PR017_08520.
24) trans-Tetradec-2-enoyl-[acp] => Tetradecanoyl-[acp]. Tetradecanoyl-[acp] + NAD+ <=> trans-Tetradec-2-enoyl-[acp] + NADH + H+ (R04966, EC 1.3.1.9). Catalysed by enoyl-[acyl-carrier protein] reductase I: fabI. Alternatively: Tetradecanoyl-[acp] + NADP+ <=> trans-Tetradec-2-enoyl-[acp] + NADPH + H+ (R04967, EC 1.3.1.10). Catalysed by enoyl-[acyl-carrier protein] reductase I: fabI.
25) Tetradecanoyl-[acp] + Malonyl-[acyl-carrier protein] => 3-Oxohexadecanoyl-[acp]. Tetradecanoyl-[acp] + Malonyl-[acyl-carrier protein] <=> 3-Oxohexadecanoyl-[acp] + CO2 + Acyl-carrier protein (R04968, EC 2.3.1.179, 2.3.1.41). Catalysed by 3-oxoacyl-[acyl-carrier-protein] synthase I: fabB; 3-oxoacyl-[acyl-carrier-protein] synthase II: fabF, PR017_08510, PR017_08515.
26) 3-Oxohexadecanoyl-[acp] => (3R)-3-Hydroxypalmitoyl-[acyl-carrier protein]. (3R)-3-Hydroxypalmitoyl-[acyl-carrier protein] + NADP+ <=> 3-Oxohexadecanoyl-[acp] + NADPH + H+ (R04543, EC 1.1.1.100). Catalysed by 3-oxoacyl-[acyl-carrier protein] reductase: PR017_03760, fabG, PR017_13575, PR017_14220, PR017_16495, PR017_18315, PR017_18705, PR017_21330, PR017_24145, PR017_24410, PR017_28085.
27) (3R)-3-Hydroxypalmitoyl-[acyl-carrier protein] => trans-Hexadec-2-enoyl-[acp]. (3R)-3-Hydroxypalmitoyl-[acyl-carrier protein] <=> trans-Hexadec-2-enoyl-[acp] + H2O (R04544, EC 4.2.1.59). Catalysed by 3-hydroxyacyl-[acyl-carrier protein] dehydratase / trans-2-decenoyl-[acyl-carrier protein] isomerase: fabA; 3-hydroxyacyl-[acyl-carrier-protein] dehydratase: fabZ, PR017_08520.
28) trans-Hexadec-2-enoyl-[acp] => Hexadecanoyl-[acp]. Hexadecanoyl-[acp] + NAD+ <=> trans-Hexadec-2-enoyl-[acp] + NADH + H+ (R04969, EC 1.3.1.9). Catalysed by enoyl-[acyl-carrier protein] reductase I: fabI. Alternatively: Hexadecanoyl-[acp] + NADP+ <=> trans-Hexadec-2-enoyl-[acp] + NADPH + H+ (R04970, EC 1.3.1.10). Catalysed by enoyl-[acyl-carrier protein] reductase I: fabI.

[Fatty acid biosynthesis, initiation (module M00082, complete in this genome)]
1) Acetyl-CoA => Malonyl-CoA. ATP + Acetyl-CoA + HCO3- <=> ADP + Orthophosphate + Malonyl-CoA (R00742, EC 6.4.1.2). Catalysed by acetyl-CoA carboxylase, biotin carboxylase subunit: accC (PR017_05310), PR017_06960; acetyl-CoA carboxylase carboxyl transferase subunit alpha: PR017_14045; acetyl-CoA carboxylase carboxyl transferase subunit beta: accD (PR017_15700); acetyl-CoA carboxylase biotin carboxyl carrier protein: accB (PR017_05315), PR017_06955.
2) Malonyl-CoA => Malonyl-[acyl-carrier protein]. Malonyl-CoA + Acyl-carrier protein <=> CoA + Malonyl-[acyl-carrier protein] (R01626, EC 2.3.1.39). Catalysed by [acyl-carrier-protein] S-malonyltransferase: fabD (PR017_04275).
3) From the substrate of step 1: Acetyl-CoA => Acetyl-[acyl-carrier protein]. Reaction R01624. No gene is listed for this step.
4) Acetyl-[acyl-carrier protein] + Malonyl-[acyl-carrier protein] => Acetoacetyl-[acp]. Reaction R04355 (fabB, fabF, PR017_08510, PR017_08515), as in step 1 of module M00083.
* Alternative to steps 3-4: Acetyl-CoA + Malonyl-[acyl-carrier protein] => Acetoacetyl-[acp]. Acetyl-CoA + Malonyl-[acyl-carrier protein] <=> Acetoacetyl-[acp] + CoA + CO2 (R10707, EC 2.3.1.180). Catalysed by 3-oxoacyl-[acyl-carrier-protein] synthase III: PR017_04680.

[beta-Oxidation (module M00087, partly present)]
1) Palmitoyl-CoA => trans-Hexadec-2-enoyl-CoA. Palmitoyl-CoA + FAD <=> trans-Hexadec-2-enoyl-CoA + FADH2 (R01279, EC 1.3.8.7). Catalysed by acyl-CoA dehydrogenase: PR017_11430, PR017_14835.
2) trans-Hexadec-2-enoyl-CoA <=> (S)-3-Hydroxyhexadecanoyl-CoA. (S)-3-Hydroxyhexadecanoyl-CoA <=> trans-Hexadec-2-enoyl-CoA + H2O (R04738, EC 4.2.1.17). Catalysed by enoyl-CoA hydratase: PR017_17750; 3-hydroxyacyl-CoA dehydrogenase / enoyl-CoA hydratase / 3-hydroxybutyryl-CoA epimerase: PR017_00940.
3) (S)-3-Hydroxyhexadecanoyl-CoA <=> 3-Oxopalmitoyl-CoA. (S)-3-Hydroxyhexadecanoyl-CoA + NAD+ <=> 3-Oxopalmitoyl-CoA + NADH + H+ (R04737, EC 1.1.1.35). Catalysed by 3-hydroxyacyl-CoA dehydrogenase / enoyl-CoA hydratase / 3-hydroxybutyryl-CoA epimerase: PR017_00940; 3-hydroxyacyl-CoA dehydrogenase: PR017_11450.
4) 3-Oxopalmitoyl-CoA <=> Tetradecanoyl-CoA + Acetyl-CoA. Reaction R03991. No gene is listed for this step.
5) Tetradecanoyl-CoA => trans-Tetradec-2-enoyl-CoA. Tetradecanoyl-CoA + FAD <=> trans-Tetradec-2-enoyl-CoA + FADH2 (R03990, EC 1.3.8.7). Catalysed by acyl-CoA dehydrogenase: PR017_11430, PR017_14835.
6) trans-Tetradec-2-enoyl-CoA <=> (S)-3-Hydroxytetradecanoyl-CoA. (S)-3-Hydroxytetradecanoyl-CoA <=> trans-Tetradec-2-enoyl-CoA + H2O (R04740, EC 4.2.1.17). Catalysed by enoyl-CoA hydratase: PR017_17750; 3-hydroxyacyl-CoA dehydrogenase / enoyl-CoA hydratase / 3-hydroxybutyryl-CoA epimerase: PR017_00940.
7) (S)-3-Hydroxytetradecanoyl-CoA <=> 3-Oxotetradecanoyl-CoA. (S)-3-Hydroxytetradecanoyl-CoA + NAD+ <=> 3-Oxotetradecanoyl-CoA + NADH (R04739, EC 1.1.1.35). Catalysed by 3-hydroxyacyl-CoA dehydrogenase / enoyl-CoA hydratase / 3-hydroxybutyryl-CoA epimerase: PR017_00940; 3-hydroxyacyl-CoA dehydrogenase: PR017_11450.
8) 3-Oxotetradecanoyl-CoA <=> Lauroyl-CoA + Acetyl-CoA. Reaction R03858. No gene is listed for this step.
9) Lauroyl-CoA => 2-trans-Dodecenoyl-CoA. Lauroyl-CoA + FAD <=> 2-trans-Dodecenoyl-CoA + FADH2 (R03857, EC 1.3.8.7). Catalysed by acyl-CoA dehydrogenase: PR017_11430, PR017_14835.
10) 2-trans-Dodecenoyl-CoA <=> (S)-3-Hydroxydodecanoyl-CoA. (S)-3-Hydroxydodecanoyl-CoA <=> 2-trans-Dodecenoyl-CoA + H2O (R04170, EC 4.2.1.17). Catalysed by enoyl-CoA hydratase: PR017_17750; 3-hydroxyacyl-CoA dehydrogenase / enoyl-CoA hydratase / 3-hydroxybutyryl-CoA epimerase: PR017_00940.
11) (S)-3-Hydroxydodecanoyl-CoA <=> 3-Oxododecanoyl-CoA. (S)-3-Hydroxydodecanoyl-CoA + NAD+ <=> 3-Oxododecanoyl-CoA + NADH + H+ (R04741, EC 1.1.1.35). Catalysed by 3-hydroxyacyl-CoA dehydrogenase / enoyl-CoA hydratase / 3-hydroxybutyryl-CoA epimerase: PR017_00940; 3-hydroxyacyl-CoA dehydrogenase: PR017_11450.
12) 3-Oxododecanoyl-CoA <=> Decanoyl-CoA + Acetyl-CoA. Reaction R04742. No gene is listed for this step.
13) Decanoyl-CoA => trans-Dec-2-enoyl-CoA. Decanoyl-CoA + FAD <=> trans-Dec-2-enoyl-CoA + FADH2 (R04754, EC 1.3.8.7). Catalysed by acyl-CoA dehydrogenase: PR017_11430, PR017_14835.
14) trans-Dec-2-enoyl-CoA <=> (S)-Hydroxydecanoyl-CoA. (S)-Hydroxydecanoyl-CoA <=> trans-Dec-2-enoyl-CoA + H2O (R04744, EC 4.2.1.17). Catalysed by enoyl-CoA hydratase: PR017_17750; 3-hydroxyacyl-CoA dehydrogenase / enoyl-CoA hydratase / 3-hydroxybutyryl-CoA epimerase: PR017_00940.
15) (S)-Hydroxydecanoyl-CoA <=> 3-Oxodecanoyl-CoA. (S)-Hydroxydecanoyl-CoA + NAD+ <=> 3-Oxodecanoyl-CoA + NADH + H+ (R04743, EC 1.1.1.35). Catalysed by 3-hydroxyacyl-CoA dehydrogenase: PR017_11450.
16) 3-Oxodecanoyl-CoA <=> Octanoyl-CoA + Acetyl-CoA. Reaction R03778. No gene is listed for this step.
17) Octanoyl-CoA => trans-Oct-2-enoyl-CoA. Octanoyl-CoA + FAD <=> trans-Oct-2-enoyl-CoA + FADH2 (R03777, EC 1.3.8.7). Catalysed by acyl-CoA dehydrogenase: PR017_11430, PR017_14835.
18) trans-Oct-2-enoyl-CoA <=> (S)-3-Hydroxyoctanoyl-CoA. (S)-3-Hydroxyoctanoyl-CoA <=> trans-Oct-2-enoyl-CoA + H2O (R04746, EC 4.2.1.17). Catalysed by enoyl-CoA hydratase: PR017_17750; 3-hydroxyacyl-CoA dehydrogenase / enoyl-CoA hydratase / 3-hydroxybutyryl-CoA epimerase: PR017_00940.
19) (S)-3-Hydroxyoctanoyl-CoA <=> 3-Oxooctanoyl-CoA. (S)-3-Hydroxyoctanoyl-CoA + NAD+ <=> 3-Oxooctanoyl-CoA + NADH + H+ (R04745, EC 1.1.1.35). Catalysed by 3-hydroxyacyl-CoA dehydrogenase / enoyl-CoA hydratase / 3-hydroxybutyryl-CoA epimerase: PR017_00940; 3-hydroxyacyl-CoA dehydrogenase: PR017_11450.
20) 3-Oxooctanoyl-CoA <=> Hexanoyl-CoA + Acetyl-CoA. Reaction R04747. No gene is listed for this step.
21) Hexanoyl-CoA => trans-Hex-2-enoyl-CoA. Hexanoyl-CoA + FAD <=> trans-Hex-2-enoyl-CoA + FADH2 (R04751, EC 1.3.8.7). Catalysed by acyl-CoA dehydrogenase: PR017_11430, PR017_14835.
22) trans-Hex-2-enoyl-CoA <=> (S)-Hydroxyhexanoyl-CoA. (S)-Hydroxyhexanoyl-CoA <=> trans-Hex-2-enoyl-CoA + H2O (R04749, EC 4.2.1.17). Catalysed by enoyl-CoA hydratase: PR017_17750; 3-hydroxyacyl-CoA dehydrogenase / enoyl-CoA hydratase / 3-hydroxybutyryl-CoA epimerase: PR017_00940.
23) (S)-Hydroxyhexanoyl-CoA <=> 3-Oxohexanoyl-CoA. (S)-Hydroxyhexanoyl-CoA + NAD+ <=> 3-Oxohexanoyl-CoA + NADH + H+ (R04748, EC 1.1.1.35). Catalysed by 3-hydroxyacyl-CoA dehydrogenase / enoyl-CoA hydratase / 3-hydroxybutyryl-CoA epimerase: PR017_00940; 3-hydroxyacyl-CoA dehydrogenase: PR017_11450.
24) 3-Oxohexanoyl-CoA <=> Butanoyl-CoA + Acetyl-CoA. Acetyl-CoA + Butanoyl-CoA <=> CoA + 3-Oxohexanoyl-CoA (R01177, EC 2.3.1.9). Catalysed by acetyl-CoA C-acetyltransferase: PR017_00930, PR017_15005.
25) Butanoyl-CoA <=> Crotonoyl-CoA. Butanoyl-CoA + FAD <=> FADH2 + Crotonoyl-CoA (R01175, EC 1.3.8.7). Catalysed by acyl-CoA dehydrogenase: PR017_11430, PR017_14835.
26) Crotonoyl-CoA <=> (S)-3-Hydroxybutanoyl-CoA. (S)-3-Hydroxybutanoyl-CoA <=> Crotonoyl-CoA + H2O (R03026, EC 4.2.1.17). Catalysed by enoyl-CoA hydratase: PR017_17750; 3-hydroxyacyl-CoA dehydrogenase / enoyl-CoA hydratase / 3-hydroxybutyryl-CoA epimerase: PR017_00940.
27) (S)-3-Hydroxybutanoyl-CoA <=> Acetoacetyl-CoA. (S)-3-Hydroxybutanoyl-CoA + NAD+ <=> Acetoacetyl-CoA + NADH + H+ (R01975, EC 1.1.1.35). Catalysed by 3-hydroxyacyl-CoA dehydrogenase / enoyl-CoA hydratase / 3-hydroxybutyryl-CoA epimerase: PR017_00940; 3-hydroxyacyl-CoA dehydrogenase: PR017_11450.
28) Acetoacetyl-CoA <=> Acetyl-CoA. 2 Acetyl-CoA <=> CoA + Acetoacetyl-CoA (R00238, EC 2.3.1.9). Catalysed by acetyl-CoA C-acetyltransferase: PR017_00930, PR017_15005.

[Further reactions]
* Hexadecanoic acid => Palmitoyl-CoA. ATP + Hexadecanoic acid + CoA <=> AMP + Palmitoyl-CoA + Diphosphate (R01280, EC 6.2.1.3). Catalysed by long-chain-fatty-acid---CoA ligase: PR017_00525.
* Hexadecanoyl-[acp] => 3-Oxostearoyl-[acp]. Hexadecanoyl-[acp] + Malonyl-[acyl-carrier protein] <=> 3-Oxostearoyl-[acp] + Acyl-carrier protein + CO2 (R07762, EC 2.3.1.179, 2.3.1.41). Catalysed by 3-oxoacyl-[acyl-carrier-protein] synthase I: fabB; 3-oxoacyl-[acyl-carrier-protein] synthase II: fabF, PR017_08510, PR017_08515.
* 3-Oxostearoyl-[acp] => (3R)-3-Hydroxyoctadecanoyl-[acyl-carrier protein]. 3-Oxostearoyl-[acp] + NADPH + H+ <=> (3R)-3-Hydroxyoctadecanoyl-[acyl-carrier protein] + NADP+ (R07763, EC 1.1.1.100). Catalysed by 3-oxoacyl-[acyl-carrier protein] reductase: PR017_03760, fabG, PR017_13575, PR017_14220, PR017_16495, PR017_18315, PR017_18705, PR017_21330, PR017_24145, PR017_24410, PR017_28085.
* (3R)-3-Hydroxyoctadecanoyl-[acyl-carrier protein] => (2E)-Octadecenoyl-[acp]. (3R)-3-Hydroxyoctadecanoyl-[acyl-carrier protein] <=> (2E)-Octadecenoyl-[acp] + H2O (R07764, EC 2.3.1.-, 4.2.1.-). Catalysed by 3-hydroxyacyl-[acyl-carrier-protein] dehydratase: fabZ, PR017_08520.
* (2E)-Octadecenoyl-[acp] => Octadecanoyl-[acyl-carrier protein]. (2E)-Octadecenoyl-[acp] + NADH + H+ <=> Octadecanoyl-[acyl-carrier protein] + NAD+ (R07765, EC 1.3.1.9). Catalysed by enoyl-[acyl-carrier protein] reductase I: fabI.

[Modules complete in this genome]
* beta-Oxidation, acyl-CoA synthesis (M00086)
* Fatty acid biosynthesis, initiation (M00082)
* Fatty acid biosynthesis, elongation (M00083)
